Glutamine, Glutamate, Aspartate and Asparagine Biosynthesis in Brucella melitensis
Subsystem of Brucella melitensis 16M SEED model (ModelSEED/ProjectNotebooks), a genome-scale metabolic model of Brucella melitensis. It holds 8 reactions and 11 genes.

1. L-Asparagine amidohydrolase, EC 3.5.1.1
   H2O + L-Asparagine => NH3 + L-Aspartate  (cytosol)
   Genes: peg.107

2. L-Aspartate ammonia-lyase, EC 3.5.1.38
   L-Aspartate <=> NH3 + Fumarate  (cytosol)
   Genes: peg.109

3. L-Aspartate:2-oxoglutarate aminotransferase, EC 2.6.1.1
   2-Oxoglutarate + L-Aspartate <=> L-Glutamate + Oxaloacetate  (cytosol)
   Genes: peg.1057 or peg.625 or peg.723

4. L-Glutamate:ammonia ligase (ADP-forming), EC 6.3.1.2
   ATP + NH3 + L-Glutamate => ADP + Phosphate + L-Glutamine + H+  (cytosol)
   Genes: peg.978

5. L-Glutamine amidohydrolase, EC 3.5.1.2
   H2O + L-Glutamine => NH3 + L-Glutamate  (cytosol)
   Genes: peg.2967 and peg.2968

6. L-Glutamate racemase, EC 5.1.1.3
   L-Glutamate <=> D-Glutamate  (cytosol)
   Genes: peg.794

7. L-Glutamate:NAD+ oxidoreductase (deaminating), EC 1.4.1.2
   H2O + NAD + L-Glutamate <=> NADH + NH3 + 2-Oxoglutarate + H+  (cytosol)
   Genes: peg.231

8. L-Glutamate:NADP+ oxidoreductase (transaminating), EC 1.4.1.13
   NADP + 2 L-Glutamate <=> NADPH + 2-Oxoglutarate + L-Glutamine + H+  (cytosol)
   Genes: peg.2099

Genes: peg.2967, peg.2968, peg.978, peg.794, peg.231, peg.109, peg.1057, peg.625, peg.723, peg.107, peg.2099